Alternate Carbon Metabolism in an organism or community that the file does not name
Subsystem of SRR9275282.asm1 (Gibbons-Lab/2021_microbiome_course_data), a genome-scale metabolic model of an organism or community that the file does not name. It holds 129 reactions and 97 genes.
The model file names no subsystems; reactions are grouped by the subsystem or pathway that their identifiers have in BiGG, VMH, KEGG or MetaCyc, so a group may be only a fragment of its pathway.

- 3-Hydroxypropanal + H+ + NADPH ⇌ 1,3-Propanediol + NADP+ in the cytosol. 1,3-propanediol dehydrogenase, encoded by k141_93_86.
- 2-Dehydro-D-gluconate + H+ + NADH → D-Gluconate + NAD+ in the cytosol. 2-dehydro-D-gluconate reductase (NADH), encoded by k141_244_65. Rhea 27910, 27911; MetaNetX MNXR94783.
- D-Gluconate + NAD+ ⇌ 5-Dehydro-D-gluconate + H+ + NADH in the cytosol. 5-keto-D-gluconate 5-reductase, encoded by k141_107_221.
- 5-Dehydro-D-gluconate + H+ + NADPH → D-Gluconate + NADP+ in the cytosol. 5-dehydro-D-gluconate reductase (EC 1.1.1.69), encoded by k141_107_221. Rhea 23936, 23937; KEGG R01740; MetaNetX MNXR95065.
- ATP + D-Gluconate → 6-Phospho-D-gluconate + ADP + H+ in the cytosol. Gluconokinase (EC 2.7.1.12), no gene assigned. Rhea 19433, 19434; KEGG R01737; MetaNetX MNXR100390.
- 5-Dehydro-D-gluconate + H+ + NADH ⇌ L-Idonate + NAD+ in the cytosol. L-idonate 5-dehydrogenase (EC 1.1.1.264, 1.1.1.366), no gene assigned. Rhea 21172, 21173; KEGG R05683; MetaNetX MNXR100801.
- 2-Dehydro-D-gluconate + H+ + NADPH → D-Gluconate + NADP+ in the cytosol. 2-dehydro-D-gluconate reductase (NADPH) (EC 1.1.1.215), encoded by k141_244_65. Rhea 16653, 16654; KEGG R01739; MetaNetX MNXR94784.
- N-acetylmuramate 6-phosphate + H2O → N-Acetyl-D-glucosamine 6-phosphate + D-Lactate in the cytosol. N-acetylmuramate 6-phosphate hydrolase (EC 4.2.1.126), encoded by k141_80_2. Rhea 26410, 26411; KEGG R08555; MetaNetX MNXR95273.
- N-Acetyl-D-glucosamine 6-phosphate + H2O → Acetate + D-Glucosamine 6-phosphate in the cytosol. N-acetylglucosamine-6-phosphate deacetylase (EC 3.5.1.25), encoded by k141_218_24 or k141_270_16. Rhea 22936, 22937; KEGG R02059; MetaNetX MNXR95528.
- D-Glucosamine 6-phosphate + H2O → D-Fructose 6-phosphate + Ammonium in the cytosol. Glucosamine-6-phosphate deaminase (EC 3.5.99.6), encoded by k141_30_2. KEGG R00765; MetaNetX MNXR99905.
- D-Fructose 6-phosphate + H2O → D-Fructose + Phosphate in the cytosol. D-fructose 6-phosphate phosphatase, encoded by k141_49_20. MetaNetX MNXR99077.
- ATP + D-Fructose → ADP + D-Fructose 6-phosphate + H+ in the cytosol. Hexokinase (D-fructose:ATP) (EC 2.7.1.1, 2.7.1.4), encoded by k141_159_49 or k141_30_6. KEGG R00867; MetaNetX MNXR100614.
- D-Mannose 6-phosphate ⇌ D-Fructose 6-phosphate in the cytosol. Mannose-6-phosphate isomerase (EC 5.3.1.8), encoded by k141_161_150 or k141_244_112 or k141_2_35 or k141_30_83. KEGG R01819; MetaNetX MNXR101382.
- D-Glucose ⇌ D-Fructose in the cytosol. Xylose isomerase (EC 5.3.1.5), encoded by k141_244_118. Rhea 28546, 28547; KEGG R00307; MetaNetX MNXR105254.
- N-Acetylneuraminate → N-Acetyl-D-mannosamine + Pyruvate in the cytosol. N-Acetylneuraminate lyase (EC 4.1.3.3), encoded by k141_30_5. Rhea 23296, 23297; KEGG R01811; MetaNetX MNXR95296.
- Methylisocitrate ⇌ Pyruvate + Succinate in the cytosol. Methylisocitrate lyase (EC 4.1.3.30), no gene assigned. Rhea 16809, 16810; KEGG R00409; MetaNetX MNXR101415.
- 3-Methylbutanoic acid + Succinyl-CoA ⇌ Isovaleryl-CoA + Succinate in the cytosol. 3-oxoacid CoA-transferase (Succinyl-CoA: 3-methylbutanoate), encoded by k141_107_276. MetaNetX MNXR102149.
- FAD + Isovaleryl-CoA ⇌ 3-Methylbut-2-enoyl-CoA + FADH2 in the cytosol. 3-Methylbutanoyl-CoA:(acceptor) 2,3-oxidoreductase (EC 1.3.8.4, 1.3.8.7, 1.3.99.10), no gene assigned. Rhea 12276, 12277; KEGG R04095; MetaNetX MNXR95318.
- Propanoyl-CoA + Succinate → Propionate (n-C3:0) + Succinyl-CoA in the cytosol. Propanoyl-CoA: succinate CoA-transferase (EC 2.8.3.1), encoded by k141_107_276. MetaNetX MNXR103103.
- ATP + CoA + Propionate (n-C3:0) → ADP + Phosphate + Propanoyl-CoA in the cytosol. Acetate-CoA ligase (ADP-forming) (EC 6.2.1.13), encoded by k141_190_4. MetaNetX MNXR95221.
- H2O + Oxaloacetate + Propanoyl-CoA → 2-Methylcitrate + CoA + H+ in the cytosol. 2-methylcitrate synthase (EC 2.3.3.5), encoded by k141_148_110. Rhea 23780, 23781; KEGG R00931; MetaNetX MNXR101417.
- 2-Methylcitrate → Cis-2-Methylaconitate + H2O in the cytosol. 2-methylcitrate dehydratase (EC 4.2.1.79), no gene assigned. Rhea 17725, 17726; KEGG R04424; MetaNetX MNXR101413.
- Cis-2-Methylaconitate + H2O ⇌ Methylisocitrate in the cytosol. 2-methylisocitrate dehydratase (EC 4.2.1.99), encoded by k141_148_108. Rhea 17941, 17942; KEGG R04425; MetaNetX MNXR101580.
- Phosphate + Propanoyl-CoA → CoA + Propanoyl phosphate in the cytosol. Phosphate acetyltransferase (EC 2.3.1.222, 2.3.1.8), encoded by k141_191_61 or k141_227_22. Rhea 28046, 28047; KEGG R00921; MetaNetX MNXR102416.
- ADP + Propanoyl phosphate ⇌ ATP + Propionate (n-C3:0) in the cytosol. Propionate kinase (EC 2.7.2.15), encoded by k141_191_62. MetaNetX MNXR95897.
- Succinyl-CoA → (S)-Methylmalonyl-CoA in the cytosol. Methylmalonyl-CoA mutase, encoded by k141_138_34. MetaNetX MNXR101660.
- H+ + (S)-Methylmalonyl-CoA → CO2 + Propanoyl-CoA in the cytosol. Methylmalonyl-CoA decarboxylase (EC 4.1.1.41, 4.1.1.9), encoded by k141_272_13. Rhea 21396, 21397; KEGG R00923; MetaNetX MNXR101656.
- (R)-Methylmalonyl-CoA ⇌ (S)-Methylmalonyl-CoA in the cytosol. Methylmalonyl-CoA epimerase (EC 5.1.99.1), encoded by k141_272_12. Rhea 20553, 20554; KEGG R02765; MetaNetX MNXR101657.
- Succinyl-CoA → (R)-Methylmalonyl-CoA in the cytosol. Methylmalonyl-CoA mutase (EC 5.4.99.2), encoded by k141_138_34 or (k141_138_34 and k141_138_35). Rhea 22888, 22889; KEGG R00833; MetaNetX MNXR101661.
- D-Glyceraldehyde + H+ + NADH ⇌ Glycerol + NAD+ in the cytosol. Alcohol dehydrogenase (glycerol) (EC 1.1.1.21, 1.1.1.72), encoded by k141_156_12 or k141_173_19 or k141_76_69. Rhea 30027, 30028; KEGG R01036; MetaNetX MNXR95709.
- ATP + Glycerol → ADP + Glycerol 3-phosphate + H+ in the cytosol. Glycerol kinase (EC 2.7.1.30), encoded by k141_42_76. Rhea 21644, 21645; KEGG R00847; MetaNetX MNXR100348.
- Glycerol 3-phosphate + NADP+ ⇌ Dihydroxyacetone phosphate + H+ + NADPH in the cytosol. Glycerol-3-phosphate dehydrogenase (NADP) (EC 1.1.1.94), encoded by k141_30_14. Rhea 11096, 11097; KEGG R00844; MetaNetX MNXR99877.
- Dihydroxyacetone phosphate + H2O → Dihydroxyacetone + Phosphate in the cytosol. Alkaline phosphatase (EC 3.1.3.1, 3.1.3.2), encoded by k141_212_29. Rhea 51728, 51729; KEGG R01010; MetaNetX MNXR95764.
- Dihydroxyacetone + Phosphoenolpyruvate → Dihydroxyacetone phosphate + Pyruvate in the cytosol. Dihydroxyacetone phosphotransferase (EC 2.7.1.121), encoded by k141_41_3. Rhea 18381, 18382; KEGG R01012; MetaNetX MNXR97364.
- L-Fuculose 1-phosphate ⇌ Dihydroxyacetone phosphate + L-Lactaldehyde in the cytosol. L-fuculose 1-phosphate aldolase (EC 4.1.2.17), encoded by k141_183_123. Rhea 12933, 12934; KEGG R02262; MetaNetX MNXR99470.
- L-Rhamnulose 1-phosphate ⇌ Dihydroxyacetone phosphate + L-Lactaldehyde in the cytosol. Rhamnulose-1-phosphate aldolase (EC 4.1.2.19), encoded by k141_190_25. Rhea 19689, 19690; KEGG R02263; MetaNetX MNXR104043.
- D-Tagatose 1,6-biphosphate ⇌ Dihydroxyacetone phosphate + Glyceraldehyde 3-phosphate in the cytosol. Tagatose-bisphosphate aldolase (EC 4.1.2.40), encoded by k141_159_55. Rhea 22948, 22949; KEGG R01069; MetaNetX MNXR104798.
- H2O + L-Lactaldehyde + NAD+ → 2 H+ + L-Lactate + NADH in the cytosol. Lactaldehyde dehydrogenase (EC 1.2.1.22), encoded by k141_161_50 or k141_256_31. Rhea 14277, 14278; KEGG R01446; MetaNetX MNXR101018.
- H+ + L-Lactaldehyde + NADH ⇌ (S)-Propane-1,2-diol + NAD+ in the cytosol. Lacaldehyde reductase (S-propane-1,2-diol forming) (EC 1.1.1.77), encoded by k141_173_19 or k141_76_69. Rhea 15933, 15934; KEGG R02258; MetaNetX MNXR95714.
- Butanol + NAD+ ⇌ Butanal + H+ + NADH in the cytosol. Alcohol dehydrogenase (butanol) (EC 1.1.1.-), encoded by k141_76_69. Rhea 33199, 33200; KEGG R03544; MetaNetX MNXR95728.
- Butanal + H2O + NAD+ → Butyrate (n-C4:0) + 2 H+ + NADH in the cytosol. Aldehyde dehydrogenase (butanal, NAD), encoded by k141_161_50. MetaNetX MNXR95755.
- H2O + NAD+ + Phenylacetaldehyde ⇌ 2 H+ + NADH + Phenylacetic acid in the cytosol. Aldehyde dehydrogenase (phenylacetaldehyde, NAD) (EC 1.2.1.39, 1.2.1.5), encoded by k141_161_50 or k141_256_31. Rhea 21392, 21393; KEGG R02536; MetaNetX MNXR95743.
- ATP + CoA + Phenylacetic acid → AMP + Phenylacetyl-CoA + Diphosphate in the cytosol. Phenylacetate-CoA ligase (EC 6.2.1.30), encoded by k141_159_52. Rhea 20956, 20957; KEGG R02539; MetaNetX MNXR102315.
- H2O + Phenylacetyl-CoA → CoA + H+ + Phenylacetic acid in the cytosol. Phenylacetyl-CoA thioesterase, no gene assigned.
- H2O + NADP+ + Propanal → 2 H+ + NADPH + Propionate (n-C3:0) in the cytosol. Aldehyde dehydrogenase (propanal, NADP), encoded by k141_93_86. MetaNetX MNXR95754.
- D-Altronate → 2-Dehydro-3-deoxy-D-gluconate + H2O in the cytosol. Altronate hydrolase (EC 4.2.1.7), encoded by k141_64_100. Rhea 15957, 15958; KEGG R01540; MetaNetX MNXR138045.
- 2-Dehydro-3-deoxy-D-gluconate + ATP → 2-Dehydro-3-deoxy-D-gluconate 6-phosphate + ADP + H+ in the cytosol. 2-dehydro-3-deoxygluconokinase (EC 2.7.1.178, 2.7.1.45), encoded by k141_107_101 or k141_64_102. Rhea 14797, 14798; KEGG R01541; MetaNetX MNXR138209.
- D Arabinose ⇌ D-Ribulose in the cytosol. L-fucose isomerase (EC 5.3.1.3), encoded by k141_103_30. Rhea 13849, 13850; KEGG R01577; MetaNetX MNXR95909.
- L-Arabinose ⇌ L-Ribulose in the cytosol. L-arabinose isomerase (EC 5.3.1.4, 5.3.1.5), encoded by k141_183_122. MetaNetX MNXR95922.
- ATP + L-Ribulose → ADP + H+ + L-Ribulose 5-phosphate in the cytosol. L-ribulokinase (L-ribulose) (EC 2.7.1.16), encoded by k141_183_121 or k141_244_119. Rhea 22072, 22073; KEGG R02439; MetaNetX MNXR103433.
- L-Ribulose 5-phosphate ⇌ D-Xylulose 5-phosphate in the cytosol. L-ribulose-phosphate 4-epimerase (EC 5.1.3.4), encoded by k141_183_123 or k141_218_17. Rhea 22368, 22369; KEGG R05850; MetaNetX MNXR103434.
- Cyclic diguanosine monophosphate + H2O → 5-Phosphoguanylyl(3->5)guanosine + H+ in the cytosol. 3,5-cyclic-nucleotide phosphodiesterase, encoded by k141_244_121 or k141_244_150 or k141_49_41. MetaNetX MNXR96524.
- 2,5-diketo-D-gluconate + H+ + NADPH → 2-Dehydro-L-gulonate + NADP+ in the cytosol. 2,5-diketo-D-gluconate reductase, encoded by k141_190_8. MetaNetX MNXR97489.
- 2-Dehydro-L-gulonate + H+ + NADH → D-Gluconate + NAD+ in the cytosol. 2-Dehydro-L-gulonate reductase to gluconate (NADH), encoded by k141_244_65. MetaNetX MNXR94785.
- 2-Dehydro-L-gulonate + H+ + NADPH → D-Gluconate + NADP+ in the cytosol. 2-Dehydro-L-gulonate reductase to gluconate (NADPH), encoded by k141_244_65. MetaNetX MNXR94786.
- 2-Dehydro-L-gulonate + H+ + NADH → L-Idonate + NAD+ in the cytosol. 2-dehydro-L-gulonate reductase (NADH), encoded by k141_244_65. MetaNetX MNXR94787.
- 2-Dehydro-L-gulonate + H+ + NADPH → L-Idonate + NADP+ in the cytosol. 2-dehydro-L-gulonate reductase (NADPH), encoded by k141_244_65. MetaNetX MNXR94788.
- 2,5-diketo-D-gluconate + H+ + NADH → 5-Dehydro-D-gluconate + NAD+ in the cytosol. 2,5-diketo-D-gluconate reductase (NADH), encoded by k141_244_65. Rhea 30103, 30104; MetaNetX MNXR97490.
- 2,5-diketo-D-gluconate + H+ + NADPH → 5-Dehydro-D-gluconate + NADP+ in the cytosol. 2,5-diketo-D-gluconate reductase (NADPH) (EC 1.1.1.215), encoded by k141_244_65. Rhea 27634, 27635; KEGG R08879; MetaNetX MNXR97491.
- ATP + Deoxyribose → 2-Deoxy-D-ribose 5-phosphate + ADP + H+ in the cytosol. Deoxyribokinase (EC 2.7.1.15), encoded by k141_159_49. KEGG R02750; MetaNetX MNXR97781.
- 2-Deoxy-D-ribose 5-phosphate → Acetaldehyde + Glyceraldehyde 3-phosphate in the cytosol. Deoxyribose-phosphate aldolase (EC 4.1.2.4), encoded by k141_76_31. Rhea 12821, 12822; KEGG R01066; MetaNetX MNXR97787.
- Acetaldehyde + H2O + NAD+ → Acetate + 2 H+ + NADH in the cytosol. Aldehyde dehydrogenase (acetaldehyde, NAD) (EC 1.2.1.3, 1.2.1.5), encoded by k141_161_50 or k141_256_31. Rhea 25294, 25295; KEGG R00710; MetaNetX MNXR95749.
- Acetaldehyde + H2O + NADP+ → Acetate + 2 H+ + NADPH in the cytosol. Aldehyde dehydrogenase (acetaldehyde, NADP) (EC 1.2.1.-, 1.2.1.4, 1.2.1.5), encoded by k141_256_31 or k141_272_18 or k141_93_86. Rhea 25298, 25299; KEGG R00711; MetaNetX MNXR95750.
- D-tartrate → H2O + Oxaloacetate in the cytosol. D(-)-tartrate dehydratase (EC 4.2.1.81), encoded by k141_148_10. Rhea 18289, 18290; KEGG R00340; MetaNetX MNXR97802.
- D-Fructose 1-phosphate + H2O → D-Fructose + Phosphate in the cytosol. D-fructose 1-phosphate phosphatase, encoded by k141_49_20.
- L-Fucose ⇌ L-fuculose in the cytosol. L-fucose isomerase (EC 5.3.1.3), encoded by k141_103_30. MetaNetX MNXR99468.
- ATP + L-fuculose → ADP + L-Fuculose 1-phosphate + H+ in the cytosol. L-fuculokinase (EC 2.7.1.51), no gene assigned. Rhea 12376, 12377; KEGG R03241; MetaNetX MNXR99469.
- H2O + Sucrose 6-phosphate → D-Fructose + D-Glucose 6-phosphate in the cytosol. Beta-fructofuranosidase (EC 3.2.1.26), no gene assigned. KEGG R03921; MetaNetX MNXR99590.
- D-Glucose 1-phosphate ⇌ D-Glucose 6-phosphate in the cytosol. Phosphoglucomutase (EC 5.4.2.2, 5.4.2.5, 5.4.2.8), encoded by k141_103_28 or k141_148_120 or k141_166_37 or k141_218_13 or k141_30_12. KEGG R08639; MetaNetX MNXR102548.
- D-Glucose 6-phosphate + UDPglucose → H+ + Alpha,alpha'-Trehalose 6-phosphate + UDP in the cytosol. Alpha,alpha-trehalose-phosphate synthase (UDP-forming) (EC 2.4.1.15), encoded by k141_49_31. Rhea 18889, 18890; KEGG R00836, R06043; MetaNetX MNXR143415.
- H2O + Alpha,alpha'-Trehalose 6-phosphate → D-Glucose 6-phosphate + D-Glucose in the cytosol. Trehalose-6-phosphate hydrolase (EC 3.2.1.122, 3.2.1.93), encoded by k141_103_15 or k141_103_23 or k141_64_81. Rhea 23008, 23009; KEGG R00837, R06113; MetaNetX MNXR104925.
- H2O + Alpha,alpha'-Trehalose 6-phosphate → Phosphate + Trehalose in the cytosol. Trehalose-phosphatase (EC 3.1.3.12), encoded by k141_191_62 or k141_49_31. Rhea 23420, 23421; KEGG R02778, R06228; MetaNetX MNXR104926.
- Trehalose ⇌ Maltose in the cytosol. Maltose trehalose isomerase (EC 5.4.99.16), encoded by k141_103_23. Rhea 15145, 15146; KEGG R01557, R06218; MetaNetX MNXR101757.
- Maltose + Maltotriose → D-Glucose + Maltotetraose in the cytosol. Amylomaltase (maltotriose) (EC 2.4.1.25), encoded by k141_103_8. MetaNetX MNXR95800.
- Maltose + Maltotetraose → D-Glucose + Maltopentaose in the cytosol. Amylomaltase (maltotetraose) (EC 2.4.1.25), encoded by k141_103_8. MetaNetX MNXR95801.
- Maltose + Maltopentaose → D-Glucose + Maltohexaose in the cytosol. Amylomaltase (maltopentaose) (EC 2.4.1.25), encoded by k141_103_8. MetaNetX MNXR95802.
- Maltose + Maltohexaose → D-Glucose + Maltoheptaose in the cytosol. Amylomaltase (maltohexaose) (EC 2.4.1.25), encoded by k141_103_8. MetaNetX MNXR95803.
- H2O + Maltoheptaose → D-Glucose + Maltohexaose in the cytosol. Maltodextrin glucosidase (maltoheptaose) (EC 3.2.1.20), encoded by k141_103_15 or k141_103_23. MetaNetX MNXR101623.
- H2O + Maltohexaose → D-Glucose + Maltopentaose in the cytosol. Maltodextrin glucosidase (maltohexaose) (EC 3.2.1.20), encoded by k141_103_15 or k141_103_23. MetaNetX MNXR101622.
- H2O + Maltopentaose → D-Glucose + Maltotetraose in the cytosol. Maltodextrin glucosidase (maltopentaose) (EC 3.2.1.20, 3.2.1.74), encoded by k141_103_15 or k141_103_23. MetaNetX MNXR101621.
- H2O + Maltotetraose → D-Glucose + Maltotriose in the cytosol. Maltodextrin glucosidase (maltotetraose), encoded by k141_103_15 or k141_103_23. MetaNetX MNXR101620.
- H2O + Maltotriose → D-Glucose + Maltose in the cytosol. Maltodextrin glucosidase (maltotriose) (EC 3.2.1.20), encoded by k141_103_15 or k141_103_23 or k141_93_97. MetaNetX MNXR101619.
- Maltopentaose + Phosphate ⇌ D-Glucose 1-phosphate + Maltotetraose in the cytosol. Maltodextrin phosphorylase (maltopentaose) (EC 2.4.1.1), encoded by k141_152_10. Rhea 29647, 29648; MetaNetX MNXR101632.
- Maltohexaose + Phosphate ⇌ D-Glucose 1-phosphate + Maltopentaose in the cytosol. Maltodextrin phosphorylase (maltohexaose) (EC 2.4.1.1), encoded by k141_152_10. Rhea 29683, 29684; MetaNetX MNXR101633.
- Maltoheptaose + Phosphate ⇌ D-Glucose 1-phosphate + Maltohexaose in the cytosol. Maltodextrin phosphorylase (maltoheptaose) (EC 2.4.1.1), encoded by k141_152_10. MetaNetX MNXR101634.
- Alpha-D-Galactose 1-phosphate + UDPglucose ⇌ D-Glucose 1-phosphate + UDPgalactose in the cytosol. UDPglucose--hexose-1-phosphate uridylyltransferase (EC 2.7.7.12), no gene assigned. Rhea 13989, 13990; KEGG R00955; MetaNetX MNXR143436.
- UDPglucose ⇌ UDPgalactose in the cytosol. UDPglucose 4-epimerase (EC 5.1.3.2), encoded by k141_153_169 or k141_212_17 or k141_244_39 or k141_2_49. Rhea 22168, 22169; KEGG R00291; MetaNetX MNXR143428.
- ATP + D-Fructose 1-phosphate → ADP + D-Fructose 1,6-bisphosphate + H+ in the cytosol. Fructose-1-phosphate kinase (EC 2.7.1.56), encoded by k141_159_49. Rhea 14213, 14214; MetaNetX MNXR99652.
- D-Galactarate → 5-Dehydro-4-deoxy-D-glucarate + H2O in the cytosol. Galactarate dehydratase (EC 4.2.1.42), encoded by k141_64_100. Rhea 16005, 16006; KEGG R05608; MetaNetX MNXR99955.
- 5-Dehydro-4-deoxy-D-glucarate → 2-Hydroxy-3-oxopropanoate + Pyruvate in the cytosol. 5-dehydro-4-deoxyglucarate aldolase (EC 4.1.2.20), no gene assigned. Rhea 27726, 27727; KEGG R02754; MetaNetX MNXR100219.
- Hydroxypyruvate ⇌ 2-Hydroxy-3-oxopropanoate in the cytosol. Hydroxypyruvate isomerase (EC 5.3.1.22), no gene assigned. Rhea 11952, 11953; KEGG R01394; MetaNetX MNXR100692.
- H2O + Melibiose → D-Galactose + D-Glucose in the cytosol. A-galactosidase (melibiose) (EC 3.2.1.22), encoded by k141_103_15 or k141_173_23. MetaNetX MNXR138470.
- ATP + D-Galactose ⇌ ADP + Alpha-D-Galactose 1-phosphate + H+ in the cytosol. Galactokinase (EC 2.7.1.6), encoded by k141_183_127. Rhea 13553, 13554; KEGG R01092; MetaNetX MNXR99985.
- Galactitol 1-phosphate + NAD+ ⇌ H+ + NADH + D-Tagatose 6-phosphate in the cytosol. Galactitol-1-phosphate dehydrogenase (EC 1.1.1.251), encoded by k141_156_12. KEGG R05571; MetaNetX MNXR100275.
- ATP + D-Tagatose 6-phosphate → ADP + H+ + D-Tagatose 1,6-biphosphate in the cytosol. Phosphofructokinase (EC 2.7.1.11, 2.7.1.144, 2.7.1.56), encoded by k141_107_152 or k141_148_84. Rhea 12420, 12421; KEGG R03236; MetaNetX MNXR102509.
- 2-Demethylmenaquinone 8 + Glycolate → 2-Demethylmenaquinol 8 + Glyoxylate in the cytosol. Glycolate oxidase, no gene assigned. MetaNetX MNXR100341.
- D-Galacturonate ⇌ D-Tagaturonate in the cytosol. Glucuronate isomerase (D-galacturonate) (EC 5.3.1.12), encoded by k141_204_1. KEGG R01983; MetaNetX MNXR100469.
- D-Altronate + NAD+ ⇌ H+ + NADH + D-Tagaturonate in the cytosol. Tagaturonate reductase (EC 1.1.1.58), encoded by k141_204_2. Rhea 17813, 17814; KEGG R02555; MetaNetX MNXR104710.
- (3S)-3-Hydroxyadipyl-CoA + NAD+ ⇌ H+ + NADH + 3-Oxoadipyl-CoA in the cytosol. 3-hydroxyadipyl-CoA dehydrogenase (NAD+) (EC 1.1.1.157, 1.1.1.35), no gene assigned. Rhea 34851, 34852; KEGG R06941; MetaNetX MNXR100555.
- 3-Phosphohydroxypyruvate + H2O → Hydroxypyruvate + Phosphate in the cytosol. 3-phosphohydroxypyruvate phosphatase, no gene assigned.
- H+ + Hydroxypyruvate + NADH → (R)-Glycerate + NAD+ in the cytosol. Hydroxypyruvate reductase (NADH) (EC 1.1.1.26, 1.1.1.29, 1.1.1.81), encoded by k141_227_9 or k141_244_65 or k141_272_5 or k141_49_14. Rhea 17905, 17906; KEGG R01388; MetaNetX MNXR100325.
- H+ + Hydroxypyruvate + NADPH → (R)-Glycerate + NADP+ in the cytosol. Hydroxypyruvate reductase (NADPH) (EC 1.1.1.79, 1.1.1.81), encoded by k141_244_65. Rhea 18657, 18658; KEGG R01392; MetaNetX MNXR100336.
- H2O + Lactose → D-Galactose + D-Glucose in the cytosol. B-galactosidase (EC 3.2.1.108, 3.2.1.23), encoded by k141_103_38 or k141_138_43 or k141_93_17 or k141_93_65. Rhea 10076, 10077; KEGG R01100, R06114; MetaNetX MNXR101000.
- H2O + Lactose → D-Galactose + D-Glucose in the periplasm. B-galactosidase (EC 3.2.1.108, 3.2.1.23), encoded by k141_93_17. Rhea 10076, 10077; KEGG R01100, R06114; MetaNetX MNXR101000.
- L-Lyxose → L-Xylulose in the cytosol. Lyxose isomerase (EC 5.3.1.-), encoded by k141_190_26. KEGG R01906; MetaNetX MNXR138561.
- ATP + L-Xylulose → ADP + H+ + L-Xylulose 5-phosphate in the cytosol. L-xylulokinase (EC 2.7.1.53), no gene assigned. Rhea 18869, 18870; KEGG R01901; MetaNetX MNXR138925.
- L-Xylulose 5-phosphate → L-Ribulose 5-phosphate in the cytosol. L-xylulose 5-phosphate 3-epimerase (EC 5.-.-.-, 5.1.3.22), no gene assigned. Rhea 18497, 18498; KEGG R03244; MetaNetX MNXR105224.
- D-Malate + NAD+ → CO2 + NADH + Pyruvate in the cytosol. Malate decarboxylating oxidoreductase (decarboxylating) (EC 1.1.1.83), encoded by k141_226_2. Rhea 18365, 18366; KEGG R00215; MetaNetX MNXR101339.
- D-Mannonate + NAD+ ⇌ D-Fructuronate + H+ + NADH in the cytosol. Mannonate oxidoreductase (EC 1.1.1.57), no gene assigned. Rhea 15729, 15730; KEGG R02454; MetaNetX MNXR101389.
- D-Glucuronate ⇌ D-Fructuronate in the cytosol. Glucuronate isomerase (D-glucuronate) (EC 5.3.1.12), encoded by k141_204_1. Rhea 13049, 13050; KEGG R01482; MetaNetX MNXR100468.
- H2O + 1-O-methyl-Beta-D-glucuronate → D-Glucuronate + Methanol in the cytosol. 1-O-Methyl-Beta-D-glucuronidase, encoded by k141_264_47.
- Methanol + NAD+ ⇌ Formaldehyde + H+ + NADH in the cytosol. Alcohol dehydrogenase (methanol) (EC 1.1.1.244), encoded by k141_173_19. Rhea 19401, 19402; KEGG R00605; MetaNetX MNXR95708.
- D-Mannonate → 2-Dehydro-3-deoxy-D-gluconate + H2O in the cytosol. D-mannonate hydrolyase (EC 4.2.1.8), encoded by k141_64_82 or k141_76_80. Rhea 20097, 20098; KEGG R05606; MetaNetX MNXR138624.
- 2-Oxobutanoate + CoA → Formate + Propanoyl-CoA in the cytosol. 2-Oxobutanoate formate lyase (EC 2.3.1.54), encoded by k141_101_84 or k141_109_9 or (k141_101_83 and k141_101_84) or (k141_109_10 and k141_109_9). Rhea 28054, 28055; KEGG R06987; MetaNetX MNXR102135.
- D-Mannose 1-phosphate ⇌ D-Mannose 6-phosphate in the cytosol. Phosphomannomutase (EC 5.4.2.8), encoded by k141_166_37 or k141_218_13 or k141_30_83. Rhea 11140, 11141; KEGG R01818; MetaNetX MNXR101729.
- H2O + D-Mannose 6-phosphate → D-Mannose + Phosphate in the cytosol. Mannose 6-phosphate phosphatase, encoded by k141_49_20. Rhea 28554, 28555; MetaNetX MNXR101671.
- Alpha-D-Ribose 1-phosphate ⇌ Alpha-D-Ribose 5-phosphate in the cytosol. Phosphopentomutase (EC 5.4.2.2, 5.4.2.7), encoded by k141_166_37 or k141_218_13. MetaNetX MNXR103115.
- H2O + Alpha-D-Ribose 5-phosphate → Phosphate + D-Ribose in the cytosol. Ribose 5-phosphate phosphatase, encoded by k141_49_20. MetaNetX MNXR103410.
- ATP + D-Ribose → ADP + H+ + Alpha-D-Ribose 5-phosphate in the cytosol. Ribokinase (EC 2.7.1.15), encoded by k141_159_49 or k141_80_23. MetaNetX MNXR103431.
- L-Rhamnose ⇌ L-Rhamnulose in the cytosol. L-rhamnose isomerase (EC 5.3.1.14), encoded by k141_190_26. Rhea 23160, 23161; KEGG R02437; MetaNetX MNXR104038.
- ATP + L-Rhamnulose → ADP + H+ + L-Rhamnulose 1-phosphate in the cytosol. Rhamnulokinase (EC 2.7.1.5), encoded by k141_190_25. Rhea 20117, 20118; KEGG R03014; MetaNetX MNXR104039.
- H2O + Sucrose → D-Fructose + D-Glucose in the cytosol. Sucrose hydrolyzing enzyme (EC 2.4.1.10, 2.4.1.4, 2.4.1.9, 3.2.1.10, 3.2.1.20, 3.2.1.26, 3.2.1.48), encoded by k141_103_23. KEGG R00801, R06087; MetaNetX MNXR104638.
- FAD + Pentanoyl-CoA ⇌ FADH2 + Pent-2-enoyl-CoA in the cytosol. Acyl-CoA dehydrogenase (pentanoyl-CoA), encoded by k141_138_16. Rhea 43456, 43457; MetaNetX MNXR105196.
- D-Xylose ⇌ D-Xylulose in the cytosol. Xylose isomerase (EC 5.3.1.5), encoded by k141_244_118. Rhea 22816, 22817; KEGG R01432; MetaNetX MNXR105253.
- ATP + D-Xylulose → ADP + H+ + D-Xylulose 5-phosphate in the cytosol. Xylulokinase (EC 2.7.1.17), encoded by k141_183_121 or k141_244_119. Rhea 10964, 10965; KEGG R01639; MetaNetX MNXR105255.
- Gamma-glutamyl-gamma-butyraldehyde + H2O + NADP+ ⇌ Gamma-glutamyl-gamma aminobutyric acid + 2 H+ + NADPH in the cytosol. Gamma-glutamyl-gamma aminobutyric acid dehydrogenase (EC 1.2.1.-), no gene assigned. Rhea 28410, 28411; KEGG R07418; MetaNetX MNXR100113.
- Gamma-glutamyl-gamma aminobutyric acid + H2O → 4-Aminobutanoate + L-Glutamate in the cytosol. Gamma-glutamyl-gamma-aminobutyric acid hydrolase (EC 3.5.1.94), encoded by k141_103_79 or k141_201_19. Rhea 19737, 19738; KEGG R07419; MetaNetX MNXR100114.
- ATP + L-Glutamate + Putrescine → ADP + Gamma-glutamyl-putrescine + H+ + Phosphate in the cytosol. Gamma glutamyl putrescine synthase (EC 6.3.1.11), no gene assigned. MetaNetX MNXR100132.
- Gamma-glutamyl-putrescine + H2O + O2 → Gamma-glutamyl-gamma-butyraldehyde + Hydrogen peroxide + Ammonium in the cytosol. Gamma glutamyl putrescine oxidase, no gene assigned. MetaNetX MNXR100131.